Reactions with no subsystem in Loigolactobacillus backii (part 1 of 2)
Subsystem of Lactobacillus backii strain VTT E-123217 (Tjmoutinho/Lactobacillus), a genome-scale metabolic model of Loigolactobacillus backii. It holds 274 reactions and 216 genes.

1. N-Acyl-L-aspartate amidohydrolase, EC 3.5.1.15
   H2O + N-Acyl-L-aspartate ⇌ L-Aspartate + Carboxylic acid  (cytosol)
   Genes: 375175__SBML_DOTTSBML_DOT__peg_._968

2. aminopeptidase, EC 3.4.13.18
   H2O + gly-asp-L ⇌ Glycine + L-Aspartate  (cytosol)
   Genes: (375175__SBML_DOTTSBML_DOT__peg_._2327 or 375175__SBML_DOTTSBML_DOT__peg_._548) or 375175__SBML_DOTTSBML_DOT__peg_._1423

3. Gly-Phe aminopeptidase, EC 3.4.11.2
   H2O + Gly-Phe ⇌ Glycine + L-Phenylalanine  (cytosol)
   Genes: (375175__SBML_DOTTSBML_DOT__peg_._2327 or 375175__SBML_DOTTSBML_DOT__peg_._548) or 375175__SBML_DOTTSBML_DOT__peg_._1423

4. aminopeptidase, EC 3.4.13.18
   H2O + L-alanylglycine ⇌ Glycine + L-Alanine  (cytosol)
   Genes: (375175__SBML_DOTTSBML_DOT__peg_._2327 or 375175__SBML_DOTTSBML_DOT__peg_._548) or 375175__SBML_DOTTSBML_DOT__peg_._1423

5. Gly-Try aminopeptidase, EC 3.4.11.2
   H2O + Gly-Tyr ⇌ Glycine + L-Tyrosine  (cytosol)
   Genes: (375175__SBML_DOTTSBML_DOT__peg_._2327 or 375175__SBML_DOTTSBML_DOT__peg_._548) or 375175__SBML_DOTTSBML_DOT__peg_._1423

6. aminopeptidase, EC 3.4.13.18
   H2O + Gly-Gln ⇌ Glycine + L-Glutamine  (cytosol)
   Genes: (375175__SBML_DOTTSBML_DOT__peg_._2327 or 375175__SBML_DOTTSBML_DOT__peg_._548) or 375175__SBML_DOTTSBML_DOT__peg_._1423

7. Gly-Cys aminopeptidase, EC 3.4.11.2
   H2O + Gly-Cys ⇌ Glycine + L-Cysteine  (cytosol)
   Genes: (375175__SBML_DOTTSBML_DOT__peg_._2327 or 375175__SBML_DOTTSBML_DOT__peg_._548) or 375175__SBML_DOTTSBML_DOT__peg_._1423

8. methionyl aminopeptidase
   H2O + gly-glu-L ⇌ L-Glutamate + Glycine  (cytosol)
   Genes: (375175__SBML_DOTTSBML_DOT__peg_._2327 or 375175__SBML_DOTTSBML_DOT__peg_._548) or 375175__SBML_DOTTSBML_DOT__peg_._1423

9. 10-Formyltetrahydrofolate:L-glutamate ligase (ADP-forming), EC 6.3.2.12, 6.3.2.17
   ATP + L-Glutamate + 10-Formyltetrahydrofolate → ADP + Phosphate + H+ + 10-Formyl-THF-L-glutamate  (cytosol)
   Genes: 375175__SBML_DOTTSBML_DOT__peg_._1903 and 375175__SBML_DOTTSBML_DOT__peg_._1903

10. methionyl aminopeptidase
   H2O + ala-L-glu-L ⇌ L-Glutamate + L-Alanine  (cytosol)
   Genes: (375175__SBML_DOTTSBML_DOT__peg_._2327 or 375175__SBML_DOTTSBML_DOT__peg_._548) or 375175__SBML_DOTTSBML_DOT__peg_._1423

11. 4-Hydroxy-L-glutamate:2-oxoglutarate aminotransferase, EC 2.6.1.23
   2-Oxoglutarate + 4-Hydroxy-L-glutamate ⇌ L-Glutamate + 4-Hydroxy-2-oxoglutarate  (cytosol)
   Genes: 375175__SBML_DOTTSBML_DOT__peg_._1616 or 375175__SBML_DOTTSBML_DOT__peg_._1628 or 375175__SBML_DOTTSBML_DOT__peg_._647 or 375175__SBML_DOTTSBML_DOT__peg_._776

12. ATP:L-glutamate 1-phosphotransferase, EC 2.7.2.13
   ATP + L-Glutamate + H+ ⇌ ADP + L-Glutamyl 1-phosphate  (cytosol)
   Genes: 375175__SBML_DOTTSBML_DOT__peg_._2096

13. GramPositiveBiomass auto biomass
   41.2914 ATP + 0.00793966 NAD + 0.00793966 NADP + 0.00793966 CoA + 0.00793966 FAD + 0.00793966 Pyridoxal phosphate + 0.00793966 S-Adenosyl-L-methionine + 0.261005 L-Glutamate + 0.00793966 Heme + 0.00793966 Mn2+ + 0.409331 Glycine + 0.00793966 Zn2+ + 0.267561 L-Alanine + 0.0424026 GTP + 0.323695 L-Lysine + 0.148326 L-Aspartate + 0.00793966 GSH + 0.00793966 Sulfate + 0.193398 L-Arginine + 0.0261242 CTP + 0.261005 L-Glutamine + 0.216753 L-Serine + 0.00793966 TPP + 0.00793966 Cu2+ + 0.113498 L-Methionine + 0.0282247 UTP + 0.00793966 Ca2+ + 0.0544956 L-Tryptophan + 0.176189 L-Phenylalanine + 41.257 H+ + 0.11104 L-Tyrosine + 0.056954 L-Cysteine + 0.00793966 Tetrahydrofolate + 0.00793966 Cl- + 0.34746 L-Leucine + 0.0159563 dATP + 0.00793966 Putrescine + 0.0819482 L-Histidine + 0.161028 L-Proline + 0.148326 L-Asparagine + 0.00793966 Co2+ + 0.307716 L-Valine + 0.186842 L-Threonine + 0.00793966 Calomide + 0.00793966 10-Formyltetrahydrofolate + 0.00793966 K+ + 0.00793966 Riboflavin + 0.0109197 dGTP + 0.00793966 Mg + 0.00793966 Spermidine + 0.270429 L-Isoleucine + 0.00793966 5-Methyltetrahydrofolate + 0.0109197 dCTP + 0.0159563 TTP + 0.00793966 Siroheme + 0.00180606 Bactoprenyl diphosphate + 0.00793966 Fe2+ + 0.00793966 fe3 + 0.00180606 tcam + 0.00793966 ACP + 0.00793966 2-Demethylmenaquinone 8 + 0.00793966 Menaquinone 8 + 0.00858713 phosphatidylethanolamine dioctadecanoyl + 0.00858713 Phosphatidylglycerol dioctadecanoyl + 0.00793966 Ubiquinone-8 + 0.00180606 Peptidoglycan polymer (n subunits) + 0.00180606 glycerol teichoic acid (n=45), linked, unsubstituted + 0.00180606 glycerol teichoic acid (n=45), linked, D-ala substituted + 0.00180606 glycerol teichoic acid (n=45), linked, glucose substituted + 0.00858713 Diisoheptadecanoylphosphatidylethanolamine + 0.00858713 Dianteisoheptadecanoylphosphatidylethanolamine + 0.00858713 Diisoheptadecanoylphosphatidylglycerol + 0.00858713 Dianteisoheptadecanoylphosphatidylglycerol + 0.00180606 Stearoyllipoteichoic acid (n=24), linked, unsubstituted + 0.00180606 Isoheptadecanoyllipoteichoic acid (n=24), linked, unsubstituted + 0.00180606 Anteisoheptadecanoyllipoteichoic acid (n=24), linked, unsubstituted + 0.00180606 Stearoyllipoteichoic acid (n=24), linked, glucose substituted + 0.00180606 Isoheptadecanoyllipoteichoic acid (n=24), linked, glucose substituted + 0.00180606 Anteisoheptadecanoyllipoteichoic acid (n=24), linked, glucose substituted + 0.00180606 Stearoyllipoteichoic acid (n=24), linked, N-acetyl-D-glucosamine + 0.00180606 Isoheptadecanoyllipoteichoic acid (n=24), linked, N-acetyl-D-glucosamine + 0.00180606 Anteisoheptadecanoyllipoteichoic acid (n=24), linked, N-acetyl-D-glucosamine + 0.00180606 Stearoyllipoteichoic acid (n=24), linked, D-alanine substituted + 0.00180606 Isoheptadecanoyllipoteichoic acid (n=24), linked, D-alanine substituted + 0.00180606 Anteisoheptadecanoyllipoteichoic acid (n=24), linked, D-alanine substituted + 0.00858713 Stearoylcardiolipin (B. subtilis) + 0.00858713 Isoheptadecanoylcardiolipin (B. subtilis) + 0.00858713 Anteisoheptadecanoylcardiolipin (B. subtilis) + Protein biosynthesis + DNA replication + RNA transcription → 45.354 H2O + 41.257 ADP + 41.2491 Phosphate + 0.184898 PPi + 0.00793966 Dimethylbenzimidazole + 0.00793966 Cobinamide + Biomass + 0.00793966 apo-ACP + 0.00722423 Peptidoglycan polymer (n-1 subunits)  (cytosol)

14. Peptidoglycan subunit synthesis
   Undecaprenyl-diphospho-N-acetylmuramoyl--N-acetylglucosamine-L-ala-D-glu-meso-2-6-diaminopimeloyl-D-ala-D-ala + Peptidoglycan polymer (n-1 subunits) ⇌ Bactoprenyl diphosphate + Peptidoglycan polymer (n subunits)  (cytosol)
   Genes: 375175__SBML_DOTTSBML_DOT__peg_._1246 or 375175__SBML_DOTTSBML_DOT__peg_._1330 or 375175__SBML_DOTTSBML_DOT__peg_._1612

15. Teichoic acid (D-alanine substituted) export, EC 3.6.3.40
   Prenol-45n teichoic acid-alanine substituted + Peptidoglycan polymer (n-1 subunits) → H+ + Undecaprenylphosphate + glycerol teichoic acid (n=45), linked, D-ala substituted  (cytosol)

16. Teichoic acid (glucose substituted) export, EC 3.6.3.40
   Prenol-45n teichoic acid-glucose substituted + Peptidoglycan polymer (n-1 subunits) → H+ + Undecaprenylphosphate + glycerol teichoic acid (n=45), linked, glucose substituted  (cytosol)

17. Teichoic acid (unsubstituted) export, EC 3.6.3.40
   Prenol-45n teichoic acid + Peptidoglycan polymer (n-1 subunits) → H+ + Undecaprenylphosphate + glycerol teichoic acid (n=45), linked, unsubstituted  (cytosol)

18. methionyl aminopeptidase
   H2O + ala-L-Thr-L ⇌ L-Alanine + L-Threonine  (cytosol)
   Genes: (375175__SBML_DOTTSBML_DOT__peg_._2327 or 375175__SBML_DOTTSBML_DOT__peg_._548) or 375175__SBML_DOTTSBML_DOT__peg_._1423

19. aminopeptidase, EC 3.4.13.18
   H2O + Ala-Gln ⇌ L-Alanine + L-Glutamine  (cytosol)
   Genes: (375175__SBML_DOTTSBML_DOT__peg_._2327 or 375175__SBML_DOTTSBML_DOT__peg_._548) or 375175__SBML_DOTTSBML_DOT__peg_._1423

20. aminopeptidase, EC 3.4.13.18
   H2O + ala-L-asp-L ⇌ L-Alanine + L-Aspartate  (cytosol)
   Genes: (375175__SBML_DOTTSBML_DOT__peg_._2327 or 375175__SBML_DOTTSBML_DOT__peg_._548) or 375175__SBML_DOTTSBML_DOT__peg_._1423

21. aminopeptidase, EC 3.4.13.18
   H2O + Ala-His ⇌ L-Alanine + L-Histidine  (cytosol)
   Genes: (375175__SBML_DOTTSBML_DOT__peg_._2327 or 375175__SBML_DOTTSBML_DOT__peg_._548) or 375175__SBML_DOTTSBML_DOT__peg_._1423

22. methionyl aminopeptidase
   H2O + H+ + met-L-ala-L ⇌ L-Alanine + L-Methionine  (cytosol)
   Genes: (375175__SBML_DOTTSBML_DOT__peg_._2327 or 375175__SBML_DOTTSBML_DOT__peg_._548) or 375175__SBML_DOTTSBML_DOT__peg_._1423

23. aminopeptidase, EC 3.4.13.18
   H2O + Gly-Met ⇌ Glycine + L-Methionine  (cytosol)
   Genes: (375175__SBML_DOTTSBML_DOT__peg_._2327 or 375175__SBML_DOTTSBML_DOT__peg_._548) or 375175__SBML_DOTTSBML_DOT__peg_._1423

24. Gly-Leu aminopeptidase, EC 3.4.11.2
   H2O + Gly-Leu ⇌ Glycine + L-Leucine  (cytosol)
   Genes: (375175__SBML_DOTTSBML_DOT__peg_._2327 or 375175__SBML_DOTTSBML_DOT__peg_._548) or 375175__SBML_DOTTSBML_DOT__peg_._1423

25. Glycodeoxycholate amidohydrolase, EC 3.5.1.24
   H2O + Glycodeoxycholate ⇌ Glycine + Deoxycholate  (cytosol)
   Genes: 375175__SBML_DOTTSBML_DOT__peg_._1708 or 375175__SBML_DOTTSBML_DOT__peg_._2217 or 375175__SBML_DOTTSBML_DOT__peg_._2339

26. methionyl aminopeptidase
   H2O + gly-asn-L ⇌ Glycine + L-Asparagine  (cytosol)
   Genes: (375175__SBML_DOTTSBML_DOT__peg_._2327 or 375175__SBML_DOTTSBML_DOT__peg_._548) or 375175__SBML_DOTTSBML_DOT__peg_._1423

27. Taurodeoxycholate amidohydrolase, EC 3.5.1.24
   H2O + Taurodeoxycholate ⇌ Taurine + Deoxycholate  (cytosol)
   Genes: 375175__SBML_DOTTSBML_DOT__peg_._1708 or 375175__SBML_DOTTSBML_DOT__peg_._2217 or 375175__SBML_DOTTSBML_DOT__peg_._2339

28. L-Histidinol:NAD+ oxidoreductase, EC 1.1.1.23
   H2O + 2 NAD + L-Histidinol ⇌ 2 NADH + 3 H+ + L-Histidine  (cytosol)
   Genes: 375175__SBML_DOTTSBML_DOT__peg_._169

29. thiazole phosphate synthesis
   ATP + L-Tyrosine + L-Cysteine + 1-deoxy-D-xylulose5-phosphate → H2O + CO2 + PPi + AMP + L-Alanine + 2 H+ + 4-Methyl-5--2-phosphoethyl-thiazole + 4-Hydroxy-benzylalcohol  (cytosol)
   Genes: 375175__SBML_DOTTSBML_DOT__peg_._1860 or 375175__SBML_DOTTSBML_DOT__peg_._512

30. O-Succinyl-L-homoserine succinate-lyase (adding cysteine), EC 2.5.1.48
   Succinate + H+ + Cystathionine ⇌ L-Cysteine + O-Succinyl-L-homoserine  (cytosol)
   Genes: 375175__SBML_DOTTSBML_DOT__peg_._2540

31. O-Acylcarnitine acylhydrolase, EC 3.1.1.28
   H2O + O-Acylcarnitine ⇌ Carboxylic acid + H+ + Carnitine  (cytosol)
   Genes: 375175__SBML_DOTTSBML_DOT__peg_._2159

32. Acyl-CoA hydrolase, EC 3.1.2.18, 3.1.2.19, 3.1.2.20
   H2O + Acyl-CoA ⇌ CoA + Carboxylic acid + 2 H+  (cytosol)
   Genes: 375175__SBML_DOTTSBML_DOT__peg_._840

33. rxn07056, EC 3.5.1.1, 3.5.1.12, 3.5.1.19
   H2O + Amide ⇌ NH3 + Carboxylic acid  (cytosol)
   Genes: 375175__SBML_DOTTSBML_DOT__peg_._921 or 375175__SBML_DOTTSBML_DOT__peg_._922

34. palmitoyl-lipoteichoic acid synthesis (n=24), linked, glucose substituted, EC 2.4.1.52
   24 UDP-glucose + Palmitoyllipoteichoic acid (n=24), linked, unsubstituted ⇌ 24 UDP + Palmitoyllipoteichoic acid (n=24), linked, glucose substituted  (cytosol)
   Genes: 375175__SBML_DOTTSBML_DOT__peg_._2313 or 375175__SBML_DOTTSBML_DOT__peg_._2314 or 375175__SBML_DOTTSBML_DOT__peg_._2315 or 375175__SBML_DOTTSBML_DOT__peg_._630 or 375175__SBML_DOTTSBML_DOT__peg_._631

35. citrate hydroxymutase, EC 4.2.1.3
   Citrate ⇌ Isocitrate  (cytosol)
   Genes: 375175__SBML_DOTTSBML_DOT__peg_._1579

36. DNA replication
   → DNA replication  (cytosol)
   Genes: 375175__SBML_DOTTSBML_DOT__peg_._1119 and 375175__SBML_DOTTSBML_DOT__peg_._1126 and 375175__SBML_DOTTSBML_DOT__peg_._1356 and 375175__SBML_DOTTSBML_DOT__peg_._1439 and 375175__SBML_DOTTSBML_DOT__peg_._1455 and 375175__SBML_DOTTSBML_DOT__peg_._1565 and 375175__SBML_DOTTSBML_DOT__peg_._1572 and 375175__SBML_DOTTSBML_DOT__peg_._1573 and 375175__SBML_DOTTSBML_DOT__peg_._1660 and 375175__SBML_DOTTSBML_DOT__peg_._1669 and 375175__SBML_DOTTSBML_DOT__peg_._1670 and 375175__SBML_DOTTSBML_DOT__peg_._1679 and 375175__SBML_DOTTSBML_DOT__peg_._1834 and 375175__SBML_DOTTSBML_DOT__peg_._2213 and 375175__SBML_DOTTSBML_DOT__peg_._362 and 375175__SBML_DOTTSBML_DOT__peg_._363 and 375175__SBML_DOTTSBML_DOT__peg_._366 and 375175__SBML_DOTTSBML_DOT__peg_._367 and 375175__SBML_DOTTSBML_DOT__peg_._369

37. ATP:guanidinoethyyl-methyl-phosphate phosphotransferase, EC 2.7.3.7
   ATP + Guanidinoethyl methyl phosphate ⇌ ADP + H+ + N'-Phosphoguanidinoethyl methyl phosphate  (cytosol)
   Genes: 375175__SBML_DOTTSBML_DOT__peg_._2573

38. ATP:D-ribose-5-phosphate 1-phosphotransferase, EC 2.7.1.18
   ATP + H+ + ribose-5-phosphate ⇌ ADP + Ribose 1,5-bisphosphate  (cytosol)
   Genes: 375175__SBML_DOTTSBML_DOT__peg_._1971

39. isopentadecanoyl-lipoteichoic acid synthesis (n=24), linked, glucose substituted, EC 2.4.1.52
   24 UDP-glucose + Isopentadecanoyllipoteichoic acid (n=24), linked, unsubstituted ⇌ 24 UDP + Isopentadecanoyllipoteichoic acid (n=24), linked, glucose substituted  (cytosol)
   Genes: 375175__SBML_DOTTSBML_DOT__peg_._2313 or 375175__SBML_DOTTSBML_DOT__peg_._2314 or 375175__SBML_DOTTSBML_DOT__peg_._2315 or 375175__SBML_DOTTSBML_DOT__peg_._630 or 375175__SBML_DOTTSBML_DOT__peg_._631

40. rxn03463, EC 2.4.99.8
   CMP-N-acetylneuraminate + GT1a ⇌ CMP + H+ + GQ1  (cytosol)
   Genes: 375175__SBML_DOTTSBML_DOT__peg_._1430

41. ATP:nucleoside-phosphate phosphotransferase, EC 2.7.4.4
   ATP + Nucleoside phosphate ⇌ ADP + NDP  (cytosol)
   Genes: 375175__SBML_DOTTSBML_DOT__peg_._1436

42. myristoyl-lipoteichoic acid synthesis (n=24), unlinked, D-alanine substituted
   24 ATP + 24 D-Alanine + Myristoyllipoteichoic acid (n=24), linked, unsubstituted → 24 PPi + 24 AMP + 50 H+ + Myristoyllipoteichoic acid (n=24), linked, D-alanine substituted  (cytosol)
   Genes: 375175__SBML_DOTTSBML_DOT__peg_._2524

43. L-Serine hydro-lyase (adding homocysteine), EC 4.2.1.22
   L-Serine + Homocysteine ⇌ H2O + Cystathionine  (cytosol)
   Genes: 375175__SBML_DOTTSBML_DOT__peg_._433 or 375175__SBML_DOTTSBML_DOT__peg_._433

44. diacylglycerol kinase (n-C14:1), EC 2.7.1.107
   ATP + 1,2-Diacyl-sn-glycerol ditetradec-7-enoyl ⇌ ADP + 1,2-ditetradec-7-enoyl-sn-glycerol 3-phosphate  (cytosol)
   Genes: 375175__SBML_DOTTSBML_DOT__peg_._1691

45. CDP-diacylglycerol synthetase (n-C14:1), EC 2.7.7.41
   CTP + 1,2-ditetradec-7-enoyl-sn-glycerol 3-phosphate ⇌ PPi + H+ + CDP-1,2-ditetradec-7-enoylglycerol  (cytosol)
   Genes: 375175__SBML_DOTTSBML_DOT__peg_._1785

46. Phosphatidylglycerol synthase (n-C14:1), EC 2.7.8.5
   Glycerol-3-phosphate + CDP-1,2-ditetradec-7-enoylglycerol ⇌ CMP + Phosphatidylglycerophosphate ditetradec-7-enoyl  (cytosol)
   Genes: 375175__SBML_DOTTSBML_DOT__peg_._2143

47. anteisoheptadecanoyl-Diacylglycerol kinase, EC 2.7.1.107
   ATP + 1,2-Dianteisoheptadecanoyl-sn-glycerol ⇌ ADP + 1,2-dianteisoheptadecanoyl-sn-glycerol 3-phosphate  (cytosol)
   Genes: 375175__SBML_DOTTSBML_DOT__peg_._1691

48. anteisoheptadecanoyl-phosphatidate cytidylyltransferase, EC 2.7.7.41
   CTP + 1,2-dianteisoheptadecanoyl-sn-glycerol 3-phosphate ⇌ PPi + H+ + CDP-1,2-dianteisoheptadecanoylglycerol  (cytosol)
   Genes: 375175__SBML_DOTTSBML_DOT__peg_._1785

49. anteisoheptadecanoyl-CDPdiacylglycerol:sn-glycerol-3-phosphate 3-phosphatidyltransferase, EC 2.7.8.5
   Glycerol-3-phosphate + CDP-1,2-dianteisoheptadecanoylglycerol ⇌ CMP + Dianteisoheptadecanoylphosphatidylglycerophosphate  (cytosol)
   Genes: 375175__SBML_DOTTSBML_DOT__peg_._2143

50. anteisoheptadecanoyl-Phosphatidylglycerophosphate phosphohydrolase, EC 3.1.3.27
   H2O + Dianteisoheptadecanoylphosphatidylglycerophosphate → Phosphate + H+ + Dianteisoheptadecanoylphosphatidylglycerol  (cytosol)

51. anteisoheptadecanoyl-cardiolipin synthase
   2 Dianteisoheptadecanoylphosphatidylglycerol → Glycerol + Anteisoheptadecanoylcardiolipin (B. subtilis)  (cytosol)

52. Glycerophosphodiester phosphodiesterase (Glycerophosphoglycerol), EC 3.1.4.46
   H2O + Glycerophosphoglycerol ⇌ H+ + Glycerol-3-phosphate + Glycerol  (cytosol)
   Genes: 375175__SBML_DOTTSBML_DOT__peg_._1296 or 375175__SBML_DOTTSBML_DOT__peg_._1403

53. isopentadecanoyl-CDPdiacylglycerol:sn-glycerol-3-phosphate 3-phosphatidyltransferase, EC 2.7.8.5
   Glycerol-3-phosphate + CDP-1,2-diisopentadecanoylglycerol ⇌ CMP + Diisopentadecanoylphosphatidylglycerophosphate  (cytosol)
   Genes: 375175__SBML_DOTTSBML_DOT__peg_._2143

54. anteisopentadecanoyl-CDPdiacylglycerol:sn-glycerol-3-phosphate 3-phosphatidyltransferase, EC 2.7.8.5
   Glycerol-3-phosphate + CDP-1,2-dianteisopentadecanoylglycerol ⇌ CMP + Dianteisopentadecanoylphosphatidylglycerophosphate  (cytosol)
   Genes: 375175__SBML_DOTTSBML_DOT__peg_._2143

55. Phosphatidylglycerol synthase (n-C16:0), EC 2.7.8.5
   Glycerol-3-phosphate + CDP-1,2-dihexadecanoylglycerol ⇌ CMP + Phosphatidylglycerophosphate dihexadecanoyl  (cytosol)
   Genes: 375175__SBML_DOTTSBML_DOT__peg_._2143

56. Phosphatidylglycerol synthase (n-C18:1), EC 2.7.8.5
   Glycerol-3-phosphate + CDP-1,2-dioctadec-11-enoylglycerol ⇌ CMP + Phosphatidylglycerophosphate dioctadec-11-enoyl  (cytosol)
   Genes: 375175__SBML_DOTTSBML_DOT__peg_._2143

57. isohexadecanoyl-CDPdiacylglycerol:sn-glycerol-3-phosphate 3-phosphatidyltransferase, EC 2.7.8.5
   Glycerol-3-phosphate + CDP-1,2-diisohexadecanoylglycerol ⇌ CMP + Diisohexadecanoylphosphatidylglycerophosphate  (cytosol)
   Genes: 375175__SBML_DOTTSBML_DOT__peg_._2143

58. Phosphatidylglycerol synthase (n-C18:0), EC 2.7.8.5
   Glycerol-3-phosphate + CDP-1,2-dioctadecanoylglycerol ⇌ CMP + Phosphatidylglycerophosphate dioctadecanoyl  (cytosol)
   Genes: 375175__SBML_DOTTSBML_DOT__peg_._2143

59. Phosphatidylglycerol synthase (n-C14:0), EC 2.7.8.5
   Glycerol-3-phosphate + CDP-1,2-ditetradecanoylglycerol ⇌ CMP + Phosphatidylglycerophosphate ditetradecanoyl  (cytosol)
   Genes: 375175__SBML_DOTTSBML_DOT__peg_._2143

60. isoheptadecanoyl-CDPdiacylglycerol:sn-glycerol-3-phosphate 3-phosphatidyltransferase, EC 2.7.8.5
   Glycerol-3-phosphate + CDP-1,2-diisoheptadecanoylglycerol ⇌ CMP + Diisoheptadecanoylphosphatidylglycerophosphate  (cytosol)
   Genes: 375175__SBML_DOTTSBML_DOT__peg_._2143

61. isoheptadecanoyl-Phosphatidylglycerophosphate phosphohydrolase, EC 3.1.3.27
   H2O + Diisoheptadecanoylphosphatidylglycerophosphate → Phosphate + H+ + Diisoheptadecanoylphosphatidylglycerol  (cytosol)

62. isoheptadecanoyl-cardiolipin synthase
   2 Diisoheptadecanoylphosphatidylglycerol → Glycerol + Isoheptadecanoylcardiolipin (B. subtilis)  (cytosol)

63. isotetradecanoyl-CDPdiacylglycerol:sn-glycerol-3-phosphate 3-phosphatidyltransferase, EC 2.7.8.5
   Glycerol-3-phosphate + CDP-1,2-diisotetradecanoylglycerol ⇌ CMP + Diisotetradecanoylphosphatidylglycerophosphate  (cytosol)
   Genes: 375175__SBML_DOTTSBML_DOT__peg_._2143

64. Phosphatidylglycerol synthase (n-C12:0), EC 2.7.8.5
   Glycerol-3-phosphate + CDP-1,2-didodecanoylglycerol ⇌ CMP + Phosphatidylglycerophosphate didodecanoyl  (cytosol)
   Genes: 375175__SBML_DOTTSBML_DOT__peg_._2143

65. Phosphatidylglycerol synthase (n-C16:1), EC 2.7.8.5
   Glycerol-3-phosphate + CDP-1,2-dihexadec-9-enoylglycerol ⇌ CMP + Phosphatidylglycerophosphate dihexadec-9-enoyl  (cytosol)
   Genes: 375175__SBML_DOTTSBML_DOT__peg_._2143

66. anteisoheptadecanoyl-glycerol-3-phosphate O-acyltransferase, EC 2.3.1.15
   Glycerol-3-phosphate + fa12coa → CoA + 1-anteisoheptadecanoyl-sn-glycerol 3-phosphate  (cytosol)

67. anteisoheptadecanoyl-1-acylglycerol-3-phosphate O-acyltransferase, EC 2.3.1.51
   fa12coa + 1-anteisoheptadecanoyl-sn-glycerol 3-phosphate → CoA + H+ + 1,2-dianteisoheptadecanoyl-sn-glycerol 3-phosphate  (cytosol)

68. Lysophospholipase L2 (2-acylglycerophosphotidate, n-C18:0), EC 3.1.1.5
   2 H+ + Glycerol-3-phosphate + ocdca → H2O + 2-octadecanoyl-sn-glycerol 3-phosphate  (cytosol)

69. Phospholipase A1 (phosphatidate, n-C18:0) (periplasm), EC 3.1.1.32
   H+ + ocdca + 2-octadecanoyl-sn-glycerol 3-phosphate → H2O + 1,2-dioctadecanoyl-sn-glycerol 3-phosphate  (cytosol)

70. CDP-diacylglycerol synthetase (n-C18:0), EC 2.7.7.41
   CTP + 1,2-dioctadecanoyl-sn-glycerol 3-phosphate ⇌ PPi + H+ + CDP-1,2-dioctadecanoylglycerol  (cytosol)
   Genes: 375175__SBML_DOTTSBML_DOT__peg_._1785

71. diacylglycerol kinase (n-C18:0), EC 2.7.1.107
   ATP + 1,2-Diacyl-sn-glycerol dioctadecanoyl ⇌ ADP + 1,2-dioctadecanoyl-sn-glycerol 3-phosphate  (cytosol)
   Genes: 375175__SBML_DOTTSBML_DOT__peg_._1691

72. isoheptadecanoyl-glycerol-3-phosphate O-acyltransferase, EC 2.3.1.15
   Glycerol-3-phosphate + fa11coa → CoA + 1-isoheptadecanoyl-sn-glycerol 3-phosphate  (cytosol)

73. isoheptadecanoyl-1-acylglycerol-3-phosphate O-acyltransferase, EC 2.3.1.51
   fa11coa + 1-isoheptadecanoyl-sn-glycerol 3-phosphate → CoA + H+ + 1,2-diisoheptadecanoyl-sn-glycerol 3-phosphate  (cytosol)

74. isoheptadecanoyl-Diacylglycerol kinase, EC 2.7.1.107
   ATP + 1,2-Diisoheptadecanoyl-sn-glycerol ⇌ ADP + 1,2-diisoheptadecanoyl-sn-glycerol 3-phosphate  (cytosol)
   Genes: 375175__SBML_DOTTSBML_DOT__peg_._1691

75. isoheptadecanoyl-phosphatidate cytidylyltransferase, EC 2.7.7.41
   CTP + 1,2-diisoheptadecanoyl-sn-glycerol 3-phosphate ⇌ PPi + H+ + CDP-1,2-diisoheptadecanoylglycerol  (cytosol)
   Genes: 375175__SBML_DOTTSBML_DOT__peg_._1785

76. isoheptadecanoyl-CDPdiacylglycerol-serine O-phosphatidyltransferase, EC 2.7.8.8
   L-Serine + CDP-1,2-diisoheptadecanoylglycerol → CMP + 2 H+ + Diisoheptadecanoylphosphatidylserine  (cytosol)

77. isoheptadecanoyl-phosphatidylserine decarboxylase, EC 4.1.1.65
   2 H+ + Diisoheptadecanoylphosphatidylserine → CO2 + Diisoheptadecanoylphosphatidylethanolamine  (cytosol)

78. anteisoheptadecanoyl-CDPdiacylglycerol-serine O-phosphatidyltransferase, EC 2.7.8.8
   L-Serine + CDP-1,2-dianteisoheptadecanoylglycerol → CMP + 2 H+ + Dianteisoheptadecanoylphosphatidylserine  (cytosol)

79. anteisoheptadecanoyl-phosphatidylserine decarboxylase, EC 4.1.1.65
   2 H+ + Dianteisoheptadecanoylphosphatidylserine → CO2 + Dianteisoheptadecanoylphosphatidylethanolamine  (cytosol)

80. NADH dehydrogenase (menaquinone-8 & 0 protons), EC 1.6.5.3
   NADH + H+ + Menaquinone 8 → NAD + Menaquinol 8  (cytosol)
   Genes: 375175__SBML_DOTTSBML_DOT__peg_._404

81. galactosyltransferase I (LPS core synthesis)
   UDP-glucose + glucosyl-inner core oligosaccharide lipid A ⇌ UDP + galactosyl-glucosyl-inner core oligosaccharide lipid A  (cytosol)
   Genes: 375175__SBML_DOTTSBML_DOT__peg_._1182

82. quinone reductase, EC 1.6.5.2, 1.6.5.3
   NADH + H+ + 2-Demethylmenaquinone 8 → NAD + 2-Demethylmenaquinol 8  (cytosol)
   Genes: 375175__SBML_DOTTSBML_DOT__peg_._404

83. rxn03185, EC 2.4.99.8
   CMP-N-acetylneuraminate + GD1a ⇌ CMP + H+ + GT1b  (cytosol)
   Genes: 375175__SBML_DOTTSBML_DOT__peg_._1430

84. rxn02687, EC 1.1.1.379, 1.2.1.-
   NAD + (R)-Mandelate ⇌ NADH + H+ + Benzoylformate  (cytosol)
   Genes: 375175__SBML_DOTTSBML_DOT__peg_._297

85. ATP:sedoheptulose 1-phosphotransferase, EC 2.7.1.3
   ATP + Volemulose ⇌ ADP + Sedoheptulose 1-phosphate  (cytosol)
   Genes: 375175__SBML_DOTTSBML_DOT__peg_._841

86. reduced-riboflavin:NAD+ oxidoreductase, EC 1.5.1.30, 1.5.1.41
   NADH + 2 H+ + Riboflavin ⇌ NAD + Reduced riboflavin  (cytosol)
   Genes: 375175__SBML_DOTTSBML_DOT__peg_._1427

87. 2-Acetolactate carboxy-lyase, EC 4.1.1.5
   H+ + ALCTT → CO2 + ACTN  (cytosol)
   Genes: 375175__SBML_DOTTSBML_DOT__peg_._951

88. NAD kinase (dTTP), EC 2.7.1.23
   NAD + TTP ⇌ NADP + H+ + dTDP  (cytosol)
   Genes: 375175__SBML_DOTTSBML_DOT__peg_._2163

89. methionyl aminopeptidase
   H2O + gly-pro-L → Glycine + L-Proline  (cytosol)
   Genes: (375175__SBML_DOTTSBML_DOT__peg_._2327 or 375175__SBML_DOTTSBML_DOT__peg_._548) or 375175__SBML_DOTTSBML_DOT__peg_._1423

90. lactate oxidation, EC 1.1.2.3
   L-Lactate + Ubiquinone-8 → Pyruvate + Ubiquinol-8  (cytosol)
   Genes: 375175__SBML_DOTTSBML_DOT__peg_._107 or 375175__SBML_DOTTSBML_DOT__peg_._1581 or 375175__SBML_DOTTSBML_DOT__peg_._2277

91. 2-Acetolactate pyruvate-lyase (carboxylating), EC 2.2.1.6
   TPP + ALCTT ⇌ Pyruvate + 2-Hydroxyethyl-ThPP  (cytosol)
   Genes: (375175__SBML_DOTTSBML_DOT__peg_._100 and 375175__SBML_DOTTSBML_DOT__peg_._99) or 375175__SBML_DOTTSBML_DOT__peg_._950

92. (S)-2-Aceto-2-hydroxybutanoate pyruvate-lyase (carboxylating), EC 2.2.1.6
   2-Oxobutyrate + 2-Hydroxyethyl-ThPP ⇌ TPP + 2-Aceto-2-hydroxybutanoate  (cytosol)
   Genes: 375175__SBML_DOTTSBML_DOT__peg_._100 and 375175__SBML_DOTTSBML_DOT__peg_._99

93. isopentadecanoyl-Diacylglycerol kinase, EC 2.7.1.107
   ATP + 1,2-Diisopentadecanoyl-sn-glycerol ⇌ ADP + 1,2-diisopentadecanoyl-sn-glycerol 3-phosphate  (cytosol)
   Genes: 375175__SBML_DOTTSBML_DOT__peg_._1691

94. isopentadecanoyl-phosphatidate cytidylyltransferase, EC 2.7.7.41
   CTP + 1,2-diisopentadecanoyl-sn-glycerol 3-phosphate ⇌ PPi + H+ + CDP-1,2-diisopentadecanoylglycerol  (cytosol)
   Genes: 375175__SBML_DOTTSBML_DOT__peg_._1785

95. Biuret amidohydrolase, EC 3.5.1.84
   H2O + H+ + Biuret ⇌ CO2 + NH3 + Urea  (cytosol)
   Genes: 375175__SBML_DOTTSBML_DOT__peg_._1850 or 375175__SBML_DOTTSBML_DOT__peg_._2407

96. D-ribose aldose-ketose-isomerase, EC 5.3.1.20
   D-Ribose ⇌ D-Ribulose  (cytosol)
   Genes: 375175__SBML_DOTTSBML_DOT__peg_._2545

97. diacylglycerol kinase (n-C18:1), EC 2.7.1.107
   ATP + 1,2-Diacyl-sn-glycerol dioctadec-11-enoyl ⇌ ADP + 1,2-dioctadec-11-enoyl-sn-glycerol 3-phosphate  (cytosol)
   Genes: 375175__SBML_DOTTSBML_DOT__peg_._1691

98. CDP-diacylglycerol synthetase (n-C18:1), EC 2.7.7.41
   CTP + 1,2-dioctadec-11-enoyl-sn-glycerol 3-phosphate ⇌ PPi + H+ + CDP-1,2-dioctadec-11-enoylglycerol  (cytosol)
   Genes: 375175__SBML_DOTTSBML_DOT__peg_._1785

99. diacylglycerol kinase (n-C16:0), EC 2.7.1.107
   ATP + 1,2-Diacyl-sn-glycerol dihexadecanoyl ⇌ ADP + 1,2-dihexadecanoyl-sn-glycerol 3-phosphate  (cytosol)
   Genes: 375175__SBML_DOTTSBML_DOT__peg_._1691

100. CDP-diacylglycerol synthetase (n-C16:0), EC 2.7.7.41
   CTP + 1,2-dihexadecanoyl-sn-glycerol 3-phosphate ⇌ PPi + H+ + CDP-1,2-dihexadecanoylglycerol  (cytosol)
   Genes: 375175__SBML_DOTTSBML_DOT__peg_._1785

101. isopentadecanoyl-lipoteichoic acid synthesis (n=24), unlinked, D-alanine substituted
   24 ATP + 24 D-Alanine + Isopentadecanoyllipoteichoic acid (n=24), linked, unsubstituted → 24 PPi + 24 AMP + 48 H+ + Isopentadecanoyllipoteichoic acid (n=24), linked, D-alanine substituted  (cytosol)
   Genes: 375175__SBML_DOTTSBML_DOT__peg_._2524

102. Undecaprenyl-diphospho-N-acetylmuramoyl-(N-acetylglucosamine)-, EC 6.3.1.2
   ATP + NH3 + Undecaprenyl-diphospho-N-acetylmuramoyl-(N-acetylglucosamine)-L-alanyl-D-glutamyl-L-lysyl-D-alanyl-D-alanine → ADP + Phosphate + H+ + Undecaprenyl-diphospho-N-acetylmuramoyl-(N-acetylglucosamine)-L-alanyl-D-glutaminyl-L-lysyl-D-alanyl-D-alanine  (cytosol)
   Genes: 375175__SBML_DOTTSBML_DOT__peg_._1407

103. guanylate kinase (GMP:dATP)
   H+ + dATP + GMP ⇌ GDP + dADP  (cytosol)
   Genes: 375175__SBML_DOTTSBML_DOT__peg_._1436

104. rxn03282, EC 1.1.1.1
   NAD + 5beta-Cholestane-3alpha,7alpha,26-triol ⇌ NADH + H+ + 3alpha,7alpha-Dihydroxy-5beta-cholestan-26-al  (cytosol)
   Genes: 375175__SBML_DOTTSBML_DOT__peg_._1203 or 375175__SBML_DOTTSBML_DOT__peg_._1471 or 375175__SBML_DOTTSBML_DOT__peg_._928

105. RNA transcription
   → RNA transcription  (cytosol)
   Genes: 375175__SBML_DOTTSBML_DOT__peg_._1454 and 375175__SBML_DOTTSBML_DOT__peg_._1685 and 375175__SBML_DOTTSBML_DOT__peg_._1780 and 375175__SBML_DOTTSBML_DOT__peg_._360 and 375175__SBML_DOTTSBML_DOT__peg_._381 and 375175__SBML_DOTTSBML_DOT__peg_._382 and 375175__SBML_DOTTSBML_DOT__peg_._962 and 375175__SBML_DOTTSBML_DOT__peg_._963 and 375175__SBML_DOTTSBML_DOT__peg_._996

106. N-Methylhexanamide amidohydrolase, EC 3.5.1.39
   H2O + N-Methylhexanamide ⇌ Methanamine + Hexanoate  (cytosol)
   Genes: 375175__SBML_DOTTSBML_DOT__peg_._2142

107. alpha-D-Hexose 1-phosphate 1,6-phosphomutase, EC 5.4.2.2
   alpha-D-Hexose 1-phosphate ⇌ alpha-D-Hexose 6-phosphate  (cytosol)
   Genes: 375175__SBML_DOTTSBML_DOT__peg_._312

108. Acetyl-CoA:maltose O-acetyltransferase, EC 2.3.1.79
   Acetyl-CoA + Maltose → CoA + Acetyl-maltose  (cytosol)
   Genes: 375175__SBML_DOTTSBML_DOT__peg_._1468 or 375175__SBML_DOTTSBML_DOT__peg_._1518 or 375175__SBML_DOTTSBML_DOT__peg_._687

109. isotetradecanoyl-lipoteichoic acid synthesis (n=24), unlinked, D-alanine substituted
   24 ATP + 24 D-Alanine + Isotetradecanoyllipoteichoic acid (n=24), linked, unsubstituted → 24 PPi + 24 AMP + 48 H+ + Isotetradecanoyllipoteichoic acid (n=24), linked, D-alanine substituted  (cytosol)
   Genes: 375175__SBML_DOTTSBML_DOT__peg_._2524

110. aminopeptidase, EC 3.4.13.18
   H2O + Ala-Leu → L-Alanine + L-Leucine  (cytosol)
   Genes: (375175__SBML_DOTTSBML_DOT__peg_._2327 or 375175__SBML_DOTTSBML_DOT__peg_._548) or 375175__SBML_DOTTSBML_DOT__peg_._1423

111. Secondary_alcohol:NAD+ oxidoreductase, EC 1.1.1.1
   NAD + Secondary alcohol ⇌ NADH + H+ + Ketone  (cytosol)
   Genes: 375175__SBML_DOTTSBML_DOT__peg_._1203 or 375175__SBML_DOTTSBML_DOT__peg_._1471 or 375175__SBML_DOTTSBML_DOT__peg_._928

112. myristoyl-lipoteichoic acid synthesis (n=24), linked, glucose substituted, EC 2.4.1.52
   24 UDP-glucose + Myristoyllipoteichoic acid (n=24), linked, unsubstituted ⇌ 24 UDP + Myristoyllipoteichoic acid (n=24), linked, glucose substituted  (cytosol)
   Genes: 375175__SBML_DOTTSBML_DOT__peg_._2313 or 375175__SBML_DOTTSBML_DOT__peg_._2314 or 375175__SBML_DOTTSBML_DOT__peg_._2315 or 375175__SBML_DOTTSBML_DOT__peg_._630 or 375175__SBML_DOTTSBML_DOT__peg_._631

113. Protein biosynthesis
   → Protein biosynthesis  (cytosol)
   Genes: (375175__SBML_DOTTSBML_DOT__peg_._2156 or 375175__SBML_DOTTSBML_DOT__peg_._983) and 375175__SBML_DOTTSBML_DOT__peg_._1006 and 375175__SBML_DOTTSBML_DOT__peg_._1007 and 375175__SBML_DOTTSBML_DOT__peg_._1076 and 375175__SBML_DOTTSBML_DOT__peg_._1077 and 375175__SBML_DOTTSBML_DOT__peg_._1094 and 375175__SBML_DOTTSBML_DOT__peg_._1095 and 375175__SBML_DOTTSBML_DOT__peg_._1210 and 375175__SBML_DOTTSBML_DOT__peg_._1321 and 375175__SBML_DOTTSBML_DOT__peg_._1327 and 375175__SBML_DOTTSBML_DOT__peg_._1357 and 375175__SBML_DOTTSBML_DOT__peg_._1359 and 375175__SBML_DOTTSBML_DOT__peg_._1360 and 375175__SBML_DOTTSBML_DOT__peg_._1373 and 375175__SBML_DOTTSBML_DOT__peg_._1382 and 375175__SBML_DOTTSBML_DOT__peg_._1383 and 375175__SBML_DOTTSBML_DOT__peg_._1397 and 375175__SBML_DOTTSBML_DOT__peg_._1420 and 375175__SBML_DOTTSBML_DOT__peg_._1422 and 375175__SBML_DOTTSBML_DOT__peg_._1440 and 375175__SBML_DOTTSBML_DOT__peg_._1447 and 375175__SBML_DOTTSBML_DOT__peg_._1473 and 375175__SBML_DOTTSBML_DOT__peg_._1478 and 375175__SBML_DOTTSBML_DOT__peg_._1615 and 375175__SBML_DOTTSBML_DOT__peg_._1687 and 375175__SBML_DOTTSBML_DOT__peg_._1688 and 375175__SBML_DOTTSBML_DOT__peg_._1695 and 375175__SBML_DOTTSBML_DOT__peg_._1706 and 375175__SBML_DOTTSBML_DOT__peg_._1707 and 375175__SBML_DOTTSBML_DOT__peg_._1790 and 375175__SBML_DOTTSBML_DOT__peg_._1832 and 375175__SBML_DOTTSBML_DOT__peg_._1833 and 375175__SBML_DOTTSBML_DOT__peg_._1869 and 375175__SBML_DOTTSBML_DOT__peg_._1904 and 375175__SBML_DOTTSBML_DOT__peg_._1909 and 375175__SBML_DOTTSBML_DOT__peg_._2208 and 375175__SBML_DOTTSBML_DOT__peg_._2209 and 375175__SBML_DOTTSBML_DOT__peg_._2210 and 375175__SBML_DOTTSBML_DOT__peg_._2264 and 375175__SBML_DOTTSBML_DOT__peg_._2270 and 375175__SBML_DOTTSBML_DOT__peg_._2306 and 375175__SBML_DOTTSBML_DOT__peg_._2576 and 375175__SBML_DOTTSBML_DOT__peg_._361 and 375175__SBML_DOTTSBML_DOT__peg_._368 and 375175__SBML_DOTTSBML_DOT__peg_._370 and 375175__SBML_DOTTSBML_DOT__peg_._372 and 375175__SBML_DOTTSBML_DOT__peg_._790 and 375175__SBML_DOTTSBML_DOT__peg_._812 and 375175__SBML_DOTTSBML_DOT__peg_._84 and 375175__SBML_DOTTSBML_DOT__peg_._965 and 375175__SBML_DOTTSBML_DOT__peg_._966 and 375175__SBML_DOTTSBML_DOT__peg_._969 and 375175__SBML_DOTTSBML_DOT__peg_._970 and 375175__SBML_DOTTSBML_DOT__peg_._971 and 375175__SBML_DOTTSBML_DOT__peg_._972 and 375175__SBML_DOTTSBML_DOT__peg_._973 and 375175__SBML_DOTTSBML_DOT__peg_._974 and 375175__SBML_DOTTSBML_DOT__peg_._975 and 375175__SBML_DOTTSBML_DOT__peg_._976 and 375175__SBML_DOTTSBML_DOT__peg_._977 and 375175__SBML_DOTTSBML_DOT__peg_._978 and 375175__SBML_DOTTSBML_DOT__peg_._979 and 375175__SBML_DOTTSBML_DOT__peg_._980 and 375175__SBML_DOTTSBML_DOT__peg_._981 and 375175__SBML_DOTTSBML_DOT__peg_._982 and 375175__SBML_DOTTSBML_DOT__peg_._984 and 375175__SBML_DOTTSBML_DOT__peg_._985 and 375175__SBML_DOTTSBML_DOT__peg_._986 and 375175__SBML_DOTTSBML_DOT__peg_._987 and 375175__SBML_DOTTSBML_DOT__peg_._988 and 375175__SBML_DOTTSBML_DOT__peg_._989 and 375175__SBML_DOTTSBML_DOT__peg_._993 and 375175__SBML_DOTTSBML_DOT__peg_._994 and 375175__SBML_DOTTSBML_DOT__peg_._995 and 375175__SBML_DOTTSBML_DOT__peg_._997

114. D-Mannitol-1-phosphate:NAD+ 5-oxidoreductase, EC 1.1.1.17
   NAD + D-mannitol-1-phosphate ⇌ NADH + H+ + D-fructose-6-phosphate  (cytosol)
   Genes: 375175__SBML_DOTTSBML_DOT__peg_._2490 or 375175__SBML_DOTTSBML_DOT__peg_._2490

115. ITP:D-fructose-6-phosphate 1-phosphotransferase, EC 2.7.1.11
   ITP + D-fructose-6-phosphate ⇌ H+ + IDP + D-fructose-1,6-bisphosphate  (cytosol)
   Genes: 375175__SBML_DOTTSBML_DOT__peg_._1982 or 375175__SBML_DOTTSBML_DOT__peg_._955

116. UTP:D-fructose-6-phosphate 1-phosphotransferase, EC 2.7.1.11
   UTP + D-fructose-6-phosphate ⇌ UDP + H+ + D-fructose-1,6-bisphosphate  (cytosol)
   Genes: 375175__SBML_DOTTSBML_DOT__peg_._1982 or 375175__SBML_DOTTSBML_DOT__peg_._955

117. ADP:D-fructose-6-phosphate 1-phosphotransferase, EC 2.7.1.146
   ADP + D-fructose-6-phosphate ⇌ AMP + 2 H+ + D-fructose-1,6-bisphosphate  (cytosol)
   Genes: 375175__SBML_DOTTSBML_DOT__peg_._416

118. CTP:D-fructose-6-phosphate 1-phosphotransferase, EC 2.7.1.11
   CTP + D-fructose-6-phosphate ⇌ H+ + CDP + D-fructose-1,6-bisphosphate  (cytosol)
   Genes: 375175__SBML_DOTTSBML_DOT__peg_._1982 or 375175__SBML_DOTTSBML_DOT__peg_._955

119. D-mannose-6-phosphate aldose-ketose-isomerase, EC 5.3.1.8
   D-mannose-6-phosphate ⇌ D-fructose-6-phosphate  (cytosol)
   Genes: 375175__SBML_DOTTSBML_DOT__peg_._1973

120. D-glucose-6-phosphate aldose-ketose-isomerase, EC 5.3.1.9
   D-glucose-6-phosphate ⇌ D-fructose-6-phosphate  (cytosol)
   Genes: 375175__SBML_DOTTSBML_DOT__peg_._2026

121. isohexadecanoyl-Diacylglycerol kinase, EC 2.7.1.107
   ATP + 1,2-Diisohexadecanoyl-sn-glycerol ⇌ ADP + 1,2-diisohexadecanoyl-sn-glycerol 3-phosphate  (cytosol)
   Genes: 375175__SBML_DOTTSBML_DOT__peg_._1691

122. isohexadecanoyl-phosphatidate cytidylyltransferase, EC 2.7.7.41
   CTP + 1,2-diisohexadecanoyl-sn-glycerol 3-phosphate ⇌ PPi + H+ + CDP-1,2-diisohexadecanoylglycerol  (cytosol)
   Genes: 375175__SBML_DOTTSBML_DOT__peg_._1785

123. palmitoyl-lipoteichoic acid synthesis (n=24), unlinked, D-alanine substituted
   24 ATP + 24 D-Alanine + Palmitoyllipoteichoic acid (n=24), linked, unsubstituted → 24 PPi + 24 AMP + 48 H+ + Palmitoyllipoteichoic acid (n=24), linked, D-alanine substituted  (cytosol)
   Genes: 375175__SBML_DOTTSBML_DOT__peg_._2524